One subsystem of Lactobacillus brevis KB290 (Tjmoutinho/Lactobacillus), a genome-scale metabolic model of Levilactobacillus brevis KB290: 5 reactions and 5 genes.
The model file names no subsystems; reactions are grouped by the subsystem or pathway that their identifiers have in BiGG, VMH, KEGG or MetaCyc, so a group may be only a fragment of its pathway.

1. ATP:D-glyceraldehyde 3-phosphotransferase, EC 2.7.1.28
   ATP + D-Glyceraldehyde <-> ADP + H+ + Glyceraldehyde3-phosphate  (cytosol)
   Genes: 1001583_._3_._peg_._415

2. D-Glucitol:NAD+ 2-oxidoreductase, EC 1.1.1.124, 1.1.1.138, 1.1.1.14
   NAD + Sorbitol <-> NADH + H+ + D-Fructose  (cytosol)
   Genes: 1001583_._3_._peg_._2206

3. ATP:D-fructose 1-phosphotransferase, EC 2.7.1.3
   ATP + D-Fructose <-> ADP + H+ + D-fructose-1-phosphate  (cytosol)
   Genes: 1001583_._3_._peg_._1733

4. ATP:D-fructose-1-phosphate 6-phosphotransferase, EC 2.7.1.56
   ATP + D-fructose-1-phosphate <-> ADP + H+ + D-fructose-1,6-bisphosphate  (cytosol)
   Genes: 1001583_._3_._peg_._1875

5. L-Rhamnulose-1-phosphate lactaldehyde-lyase, EC 4.1.2.19
   L-Rhamnulose 1-phosphate <-> Glycerone-phosphate + L-Lactaldehyde  (cytosol)
   Genes: 1001583_._3_._peg_._478

Subsystem: Fructose and mannose metabolism